model_uvarum (saranicolesousa/S4WC): Citric Acid Cycle
Organism: an organism or community that the file does not name
15 reactions and 17 genes.
The model file names no subsystems; reactions are grouped by the subsystem or pathway that their identifiers have in BiGG, VMH, KEGG or MetaCyc, so a group may be only a fragment of its pathway.

1. Fumarase, EC 4.2.1.2
   Fumarate + H2O <=> L-Malate  (cytosol)
   Genes: FUM1
   Rhea 12463, 12461; KEGG R01082; MetaNetX MNXR99705

2. Malate dehydrogenase, EC 1.1.1.37, 1.1.1.299
   L-Malate + NAD+ <=> H+ + NADH + Oxaloacetate  (cytosol)
   Genes: MDH1
   Rhea 21432, 21433; KEGG R00342; MetaNetX MNXR101439

3. Citrate synthase, EC 2.3.3.16, 2.3.3.3
   Acetyl-CoA + H2O + Oxaloacetate => Citrate + CoA + H+  (cytosol)
   Genes: CIT1
   Rhea 16847, 16846; KEGG R00351; MetaNetX MNXR96920

4. Aconitate hydratase, EC 4.2.1.3
   Citrate <=> Isocitrate  (cytosol)
   Genes: ACO1
   Rhea 10339, 10336; KEGG R01324; MetaNetX MNXR95384

5. Isocitrate dehydrogenase (NADP), EC 1.1.1.42
   Isocitrate + NADP+ => 2-Oxoglutarate + CO2 + NADPH  (cytosol)
   Genes: IDP1
   Rhea 19629, 19630; KEGG R00267; MetaNetX MNXR100781

6. Succinate dehydrogenase, EC 1.3.5.1
   FAD + Succinate <=> FADH2 + Fumarate  (mitochondria)
   Genes: SDH4 and SDH3 and SDH2
   Rhea 30345, 30344; KEGG R00408; MetaNetX MNXR99636

7. Fumarase  mitochondrial, EC 4.2.1.2
   Fumarate + H2O <=> L-Malate  (mitochondria)
   Genes: FUM1
   Rhea 12463, 12461; KEGG R01082; MetaNetX MNXR99705

8. Malate dehydrogenase  mitochondrial, EC 1.1.1.37, 1.1.1.299
   L-Malate + NAD+ <=> H+ + NADH + Oxaloacetate  (mitochondria)
   Genes: MDH1
   Rhea 21432, 21433; KEGG R00342; MetaNetX MNXR101439

9. Citrate synthase, EC 2.3.3.16, 2.3.3.3
   Acetyl-CoA + H2O + Oxaloacetate => Citrate + CoA + H+  (mitochondria)
   Genes: CIT1
   Rhea 16847, 16846; KEGG R00351; MetaNetX MNXR96920

10. Aconitate hydratase, EC 4.2.1.3
   Citrate <=> Isocitrate  (mitochondria)
   Genes: ACO1 or GMM40328.1 or GMM40479.1
   Rhea 10339, 10336; KEGG R01324; MetaNetX MNXR95384

11. Isocitrate dehydrogenase  NAD, EC 1.1.1.286, 1.1.1.41
   Isocitrate + NAD+ => 2-Oxoglutarate + CO2 + NADH  (mitochondria)
   Genes: IDH1
   KEGG R00709; MetaNetX MNXR100782

12. 2-Oxogluterate dehydrogenase, EC 1.2.1.105
   2-Oxoglutarate + CoA + NAD+ => CO2 + NADH + Succinyl-CoA  (mitochondria)
   Genes: KGD1 and KGD2 and LPD1
   Rhea 27789, 27788; KEGG R08549; MetaNetX MNXR95655

13. Succinate  CoA ligase  ADP forming, EC 6.2.1.5
   ATP + CoA + Succinate <=> ADP + Phosphate + Succinyl-CoA  (mitochondria)
   Genes: LSC2 and LSC1
   Rhea 17664, 17663; KEGG R00405; MetaNetX MNXR104635

14. Isocitrate dehydrogenase  NADP, EC 1.1.1.42
   Isocitrate + NADP+ => 2-Oxoglutarate + CO2 + NADPH  (mitochondria)
   Genes: IDP1
   Rhea 19629, 19630; KEGG R00267; MetaNetX MNXR100781

15. Succinate dehydrogenase  ubiquinone 6   mitochondrial, EC 1.3.5.1
   Ubiquinone-6 + Succinate <=> Fumarate + Ubiquinol-6  (mitochondria)
   Genes: SDH4 and SDH3 and SDH2 and SDH1
   MetaNetX MNXR104627